Nitrotoluene degradation in Francisella tularensis subsp. holarctica
Subsystem of 119857.297 (emmamglass/Bacterial_Pathogens_GENRE_Database), a genome-scale metabolic model of Francisella tularensis subsp. holarctica. It holds 4 reactions and 2 genes.
The model file names no subsystems; reactions are grouped by the subsystem or pathway that their identifiers have in BiGG, VMH, KEGG or MetaCyc, so a group may be only a fragment of its pathway.
The model names genes by KEGG entries, such as mig:Metig_1379. These are probably homologs, not this organism's own genes.

reaction | equation | compartment | EC | gene rule | PMID
rxn07824 | 2,4-Diamino-6-nitrotoluene <-> 2,4-Diamino-6-hydroxylaminotoluene | cytosol | 1.12.99.6, 1.2.7.1, 1.2.99.2 | mig:Metig_1379 | -
rxn07804 | Trinitrotoluene + 2 NADPH + 2 H+ <-> 4-Hydroxylamino-2,6-dinitrotoluene + H2O + 2 NADP | cytosol | 1.-.-.- | fth:FTH_0210 | -
rxn07807 | 2 NADH + 2 H+ + Trinitrotoluene <-> H2O + 2 NAD + 4-Hydroxylamino-2,6-dinitrotoluene | cytosol | 1.-.-.- | fth:FTH_0210 | -
rxn07832 | 2 NADH + 2 H+ + Trinitrotoluene <-> 2-Hydroxylamino-4,6-dinitrotoluene + H2O + 2 NAD | cytosol | 1.-.-.- | fth:FTH_0210 | -

Genes: mig:Metig_1379, fth:FTH_0210